Tyrosine, Tryptophan, and Phenylalanine Metabolism in Pantoea dispersa
Subsystem of Pantoea.dispersa_29_model (LanCong07/maize), a genome-scale metabolic model of Pantoea dispersa. It holds 3 reactions and 1 gene.
The model file names no subsystems; reactions are grouped by the subsystem or pathway that their identifiers have in BiGG, VMH, KEGG or MetaCyc, so a group may be only a fragment of its pathway.

reaction | equation | compartment | EC | gene rule | PMID
QUINDHyi: Quinate dehydrogenase (NADP) | Nicotinamide adenine dinucleotide phosphate + Quinate => 3-Dehydroquinate + H+ + Nicotinamide adenine dinucleotide phosphate - reduced | cytosol | - | - | -
DHQTi: 3-dehydroquinate dehydratase, irreversible | 3-Dehydroquinate => 3-Dehydroshikimate + H2O | cytosol | 4.2.1.10 | bin1_fa_35 | -
SHKK: Shikimate kinase | ATP + Shikimate => ADP + H+ + Shikimate 5-phosphate | cytosol | 2.7.1.71 | - | -